Automatically generated model for Zebrafish-Full-het - Zebrafish-Full-het (SimonLammmm/ad-pd-retinoid): Citric Acid Cycle
Organism: an organism or community that the file does not name
19 reactions.
The model file names no subsystems; reactions are grouped by the subsystem or pathway that their identifiers have in BiGG, VMH, KEGG or MetaCyc, so a group may be only a fragment of its pathway.

1. (S)-malate:NAD+ oxidoreductase [cytosol], EC 1.1.1.37
   Nicotinamide adenine dinucleotide + L-Malate <=> Nicotinamide adenine dinucleotide - reduced + Oxaloacetate + proton  (cytoplasm)

2. ITP:oxaloacetate carboxy-lyase (adding ITP; phosphoenolpyruvate-forming); [cytosol], EC 4.1.1.32
   Oxaloacetate + ITP => CO2 + Phosphoenolpyruvate + IDP  (cytoplasm)

3. (S)-malate:NAD+ oxidoreductase [mitochondria], EC 1.1.1.37
   Nicotinamide adenine dinucleotide + L-Malate <=> Nicotinamide adenine dinucleotide - reduced + Oxaloacetate + H+  (mitochondrial matrix)

4. acetyl-CoA:oxaloacetate C-acetyltransferase (thioester-hydrolysing) [mitochondria], EC 2.3.3.1
   H2O + Acetyl-CoA + Oxaloacetate => Coenzyme A + Citrate  (mitochondrial matrix)

5. citrate hydroxymutase [mitochondria], EC 4.2.1.3
   Citrate <=> Isocitrate  (mitochondrial matrix)

6. Isocitrate:NAD+ oxidoreductase (decarboxylating) [mitochondria], EC 1.1.1.41
   Nicotinamide adenine dinucleotide + Isocitrate => Nicotinamide adenine dinucleotide - reduced + CO2 + 2-Oxoglutarate + H+  (mitochondrial matrix)

7. 2-Oxoglutarate dehydrogenase complex [mitochondria], EC 2.3.1.61, 1.8.1.4, 1.2.4.2
   Nicotinamide adenine dinucleotide + Coenzyme A + 2-Oxoglutarate => Nicotinamide adenine dinucleotide - reduced + CO2 + H+ + Succinyl-CoA  (mitochondrial matrix)

8. Succinate:CoA ligase (GDP-forming) [mitochondria], EC 6.2.1.4
   Coenzyme A + Succinate + GTP <=> Phosphate + GDP + Succinyl-CoA  (mitochondrial matrix)

9. Succinate:CoA ligase (IDP-forming) [mitochondria], EC 6.2.1.4
   Coenzyme A + Succinate + ITP <=> Phosphate + Succinyl-CoA + IDP  (mitochondrial matrix)

10. acetyl-CoA:oxaloacetate C-acetyltransferase [(pro-S)-carboxymethyl-forming, ADP-phosphorylating] [cytosol], EC 2.3.3.8
   ATP + Coenzyme A + Citrate => ADP + Phosphate + Acetyl-CoA + Oxaloacetate  (cytoplasm)

11. Succinate:CoA ligase (ADP-forming) [mitochondria], EC 6.2.1.5
   ATP + Coenzyme A + Succinate => ADP + Phosphate + Succinyl-CoA  (mitochondrial matrix)

12. Succinate:(acceptor) oxidoreductase [mitochondria], EC 1.3.5.1
   Flavin adenine dinucleotide oxidized + Succinate <=> Fumarate + Flavin adenine dinucleotide reduced  (mitochondrial matrix)

13. (S)-malate hydro-lyase (fumarate-forming) [mitochondria], EC 4.2.1.2
   L-Malate <=> H2O + Fumarate  (mitochondrial matrix)

14. (S)-malate hydro-lyase (fumarate-forming) [cytosol], EC 4.2.1.2
   L-Malate <=> H2O + Fumarate  (cytoplasm)

15. citrate hydroxymutase [cytosol], EC 4.2.1.3
   Citrate <=> Isocitrate  (cytoplasm)

16. Isocitrate:NADP+ oxidoreductase (decarboxylating) [cytosol], EC 1.1.1.42
   Nicotinamide adenine dinucleotide phosphate + Isocitrate => Nicotinamide adenine dinucleotide phosphate - reduced + CO2 + 2-Oxoglutarate + proton  (cytoplasm)

17. isocitrate hydro-lyase (cis-aconitate-forming) [cytosol], EC 4.2.1.3
   H2O + Cis-Aconitate <=> Isocitrate  (cytoplasm)

18. citrate hydro-lyase (cis-aconitate-forming) [cytosol], EC 4.2.1.3
   Citrate <=> H2O + Cis-Aconitate  (cytoplasm)

19. Succinate:ubiquinone oxidoreductase [mitochondrial inner membrane], EC 1.3.5.1, 1.3.99.1
   Succinate + Ubiquinone => Fumarate + Ubiquinol  (mitochondrial matrix)